One subsystem of target_model_Cluster03_t1pks (kaist-sbml/gem), a genome-scale metabolic model of an organism or community that the file does not name: 5 reactions and 17 genes.

- H2O + phosphatidylcholine ⇌ choline phosphate + H+ + 1,2-diacyl-sn-glycerol in the cytoplasm. Phosphatidylcholine cholinephosphohydrolase, encoded by SAP1_RS09095 or SAP1_RS30845.
- 1,2-diacyl-sn-glycerol + phosphoethanolamine + H+ ⇌ H2O + phosphatidylethanolamine zwitterion in the cytoplasm. Phosphatidylethanolamine ethanolaminephosphohydrolase, encoded by SAP1_RS09095 or SAP1_RS30845.
- Fatty + 1-Acyl-sn-glycero-3-phosphoethanolamine ⇌ phosphatidylethanolamine zwitterion + H2O in the cytoplasm. phosphatidylethanolamine 2-acylhydrolase, encoded by SAP1_RS29895 or SAP1_RS05900 or SAP1_RS17315 or SAP1_RS36460 or SAP1_RS11110 or SAP1_RS35725 or SAP1_RS20135 or SAP1_RS10390 or SAP1_RS37660 or SAP1_RS32870 or SAP1_RS10980 or SAP1_RS08710 or SAP1_RS18205 or SAP1_RS33890 or SAP1_RS26820.
- 1,2-diacyl-sn-glycerol + H+ + Glycerol 3-phosphate ⇌ H2O + a phosphatidylglycerol in the cytoplasm. Phosphatidylglycerol cholinephosphohydrolase, encoded by SAP1_RS09095 or SAP1_RS30845.
- H2O + phosphatidylcholine ⇌ 1-Acyl-sn-glycero-3-phosphocholine + Fatty + H+ in the cytoplasm. phosphatidylcholine 2-acylhydrolase, encoded by SAP1_RS29895 or SAP1_RS05900 or SAP1_RS17315 or SAP1_RS36460 or SAP1_RS11110 or SAP1_RS35725 or SAP1_RS20135 or SAP1_RS10390 or SAP1_RS37660 or SAP1_RS32870 or SAP1_RS10980 or SAP1_RS08710 or SAP1_RS18205 or SAP1_RS33890 or SAP1_RS26820.

Genes: SAP1_RS09095, SAP1_RS30845, SAP1_RS29895, SAP1_RS05900, SAP1_RS17315, SAP1_RS36460, SAP1_RS11110, SAP1_RS35725, SAP1_RS20135, SAP1_RS10390, SAP1_RS37660, SAP1_RS32870, SAP1_RS10980, SAP1_RS08710, SAP1_RS18205, SAP1_RS33890, SAP1_RS26820

Subsystem: Glycerophospholipid metabolism